1496.5996.PATRIC.KEGGprot.bhi (csbl/cdifficile_diet_interactions): Chlorocyclohexane and chlorobenzene degradation
Organism: an organism or community that the file does not name
7 reactions and 4 genes.
The model file names no subsystems; reactions are grouped by the subsystem or pathway that their identifiers have in BiGG, VMH, KEGG or MetaCyc, so a group may be only a fragment of its pathway.
Identifiers like pla:Plav_2252 are KEGG genes, often of other species, which seem to stand in for this genome's matching genes.

- trans-4-Carboxymethylenebut-2-en-4-olide + H2O ⇌ Maleylacetate + H+ in the cytosol. 4-carboxymethylenebut-2-en-4-olide lactonohydrolase (EC 3.1.1.45), encoded by pla:Plav_2252 or mgy:MGMSRv2__3679.
- 4-Carboxymethylenebut-2-en-4-olide + H2O ⇌ H+ + Maleylacetate in the cytosol. 4-Carboxymethylenebut-2-en-4-olide lactonohydrolase (EC 3.1.1.45), encoded by pla:Plav_2252 or mgy:MGMSRv2__3679.
- 2,5-Dichloro-carboxymethylenebut-2-en-4-olide + H2O → 2,5-Dichloro-4-oxohex-2-enedioate + H+ in the cytosol. 4-carboxymethylenebut-2-en-4-olide lactonohydrolase (EC 3.1.1.45), encoded by pla:Plav_2252 or mgy:MGMSRv2__3679.
- 2,3,5-Trichlorodienelactone + H2O → 2,3,5-Trichloromaleylacetate + H+ in the cytosol. 2,3,5-trichlorodienelactone lactonohydrolase (EC 3.1.1.45), encoded by pla:Plav_2252 or mgy:MGMSRv2__3679.
- 3-Chloro-cis,cis-muconate + H+ ⇌ Protoanemonin + CO2 + Cl- in the cytosol. rxn03691 (EC 5.5.1.1), encoded by bkw:BkAM31D_16425.
- H2O + Chloroacetic acid ⇌ H+ + Cl- + Glycolate in the cytosol. Chloroacetic acid halidohydrolase (EC 3.8.1.2, 3.8.1.3), encoded by cdf:CD630_17350.
- Protoanemonin + H2O ⇌ cis-Acetylacrylate + H+ in the cytosol. Protoanemonin lactonohydrolase (EC 3.1.1.45), encoded by pla:Plav_2252 or mgy:MGMSRv2__3679.

Genes: pla:Plav_2252, mgy:MGMSRv2__3679, bkw:BkAM31D_16425, cdf:CD630_17350